One subsystem of NT5044 (franciscozorrilla/melanie_screen_GEMs), a genome-scale metabolic model of an organism or community that the file does not name: 4 reactions and 2 genes.
The model file names no subsystems; reactions are grouped by the subsystem or pathway that their identifiers have in BiGG, VMH, KEGG or MetaCyc, so a group may be only a fragment of its pathway.

1. Galactose 1 phosphate uridylyltransferase, EC 2.7.7.64
   Alpha-D-Galactose 1-phosphate + H+ + UTP ⇌ Diphosphate + UDPgalactose  (cytosol)
   Genes: NC_017867_1_1305

2. Raffinose galactohydrolase, EC 3.2.1.22
   H2O + Raffinose → D-Galactose + Sucrose  (cytosol)
   Genes: NC_017867_1_1539

3. Beta-glucuronidase (tryptophanyl)
   H2O + Tryptophanyl-beta-D-glucuronide → D-Glucuronate + H+ + L-Tryptophan  (cytosol)

4. Glucuronosyltransferase (tryptophanyl)
   L-Tryptophan + UDP-D-glucuronate ⇌ UDP + Tryptophanyl-beta-D-glucuronide  (cytosol)

Genes: NC_017867_1_1305, NC_017867_1_1539

Subsystem: Galactose metabolism